flavin biosynthesis I (bacteria and plants) in an organism or community that the file does not name
Subsystem of bin_017 (David-Lee86/min-com-choc), a genome-scale metabolic model of an organism or community that the file does not name. It holds 9 reactions and 5 genes.

- D-ribulose 5-phosphate => H+ + formate + 1-deoxy-L-glycero-tetrulose 4-phosphate in the cytosol. 3,4-Dihydroxy-2-butanone 4-phosphate synthase, encoded by bin_017_contig9_170298_171338_+.
- 5-amino-6-(D-ribitylamino)uracil + 1-deoxy-L-glycero-tetrulose 4-phosphate => H+ + 6,7-dimethyl-8-(1-D-ribityl)lumazine + phosphate + 2 H2O in the cytosol. 6,7-Dimethyl-8-(1-D-ribityl)lumazine:6,7-dimethyl-8-(1-D-ribityl), encoded by bin_017_contig9_171335_171814_+.
- H+ + 2 6,7-dimethyl-8-(1-D-ribityl)lumazine => 5-amino-6-(D-ribitylamino)uracil + riboflavin in the cytosol. 6,7-Dimethyl-8-(1-D-ribityl)lumazine:6,7-dimethyl-8-(1-D-ribityl), encoded by bin_017_contig9_169451_170089_+.
- ATP + riboflavin => FMN + ADP + H+ in the cytosol. ATP:riboflavin 5'-phosphotransferase, encoded by bin_017_contig9_75129_76052_-.
- FMN + ATP + H+ <=> FAD + diphosphate in the cytosol. ATP:FMN adenylyltransferase, encoded by bin_017_contig9_75129_76052_-.
- 4 H2O + GTP => 3 H+ + 2 phosphate + 2,5-diamino-6-(5-phospho-D-ribosylamino)pyrimidin-4(3H)-one + formate in the cytosol. GTP 7,8-8,9-dihydrolase (pyrophosphate-forming), encoded by bin_017_contig9_170298_171338_+.
- H+ + H2O + 2,5-diamino-6-(5-phospho-D-ribosylamino)pyrimidin-4(3H)-one => 5-amino-6-(5-phospho-D-ribosylamino)uracil + ammonium in the cytosol. 2,5-Diamino-6-hydroxy-4-(5-phosphoribosylamino)-pyrimidine, encoded by bin_017_contig9_168434_169378_+.
- 5-amino-6-(5-phospho-D-ribosylamino)uracil + NADPH + H+ => 5-amino-6-(5-phospho-D-ribitylamino)uracil + NADP+ in the cytosol. 5-amino-6-(5-phosphoribitylamino)uracil:NADP+ 1'-oxidoreductase, encoded by bin_017_contig9_168434_169378_+.
- 5-amino-6-(5-phospho-D-ribitylamino)uracil + H2O => 5-amino-6-(D-ribitylamino)uracil + phosphate in the cytosol. pyrimidine phosphatase, no gene assigned.